# Pyruvate metabolism - Pseudomonas aeruginosa B18
KEGG pathway sech00620
Organism: Pseudomonas aeruginosa B18 (Prokaryotes > Bacteria > other Gammaproteobacteria > Pseudomonas)
Derived from the reference map by orthology, which does not show that the pathway is active here.
Class: Metabolism > Carbohydrate metabolism

Pyruvate oxidation, pyruvate => acetyl-CoA (module M00307, complete in this genome):
1) Pyruvate + Thiamin diphosphate => 2-(alpha-Hydroxyethyl)thiamine diphosphate. Pyruvate + Thiamin diphosphate <=> 2-(alpha-Hydroxyethyl)thiamine diphosphate + CO2 (R00014, EC 1.2.4.1). Catalysed by pyruvate dehydrogenase E1 component: B18_10765.
2) 2-(alpha-Hydroxyethyl)thiamine diphosphate + Enzyme N6-(lipoyl)lysine <=> [Dihydrolipoyllysine-residue acetyltransferase] S-acetyldihydrolipoyllysine + Thiamin diphosphate (R03270, EC 1.2.4.1). Catalysed by pyruvate dehydrogenase E1 component: B18_10765.
3) [Dihydrolipoyllysine-residue acetyltransferase] S-acetyldihydrolipoyllysine <=> Acetyl-CoA + Enzyme N6-(dihydrolipoyl)lysine. Acetyl-CoA + Enzyme N6-(dihydrolipoyl)lysine <=> CoA + [Dihydrolipoyllysine-residue acetyltransferase] S-acetyldihydrolipoyllysine (R02569, EC 2.3.1.12). Catalysed by pyruvate dehydrogenase E2 component (dihydrolipoyllysine-residue acetyltransferase): B18_10760, B18_03875.
Alternative to steps 1-3: Pyruvate => Acetyl-CoA. Pyruvate + CoA + NAD+ <=> Acetyl-CoA + CO2 + NADH + H+ (R00209, EC 1.2.1.104). Catalysed by pyruvate dehydrogenase E1 component: B18_10765; dihydrolipoyl dehydrogenase: B18_11720, B18_19720, B18_23325; pyruvate dehydrogenase E2 component (dihydrolipoyllysine-residue acetyltransferase): B18_10760, B18_03875.
4) Enzyme N6-(dihydrolipoyl)lysine <=> Enzyme N6-(lipoyl)lysine. Enzyme N6-(dihydrolipoyl)lysine + NAD+ <=> Enzyme N6-(lipoyl)lysine + NADH + H+ (R07618, EC 1.8.1.4). Catalysed by dihydrolipoyl dehydrogenase: B18_11720, B18_19720, B18_23325.

Phosphate acetyltransferase-acetate kinase pathway, acetyl-CoA => acetate (module M00579, complete in this genome):
1) Acetyl-CoA <=> Acetyl phosphate. Acetyl-CoA + Orthophosphate <=> CoA + Acetyl phosphate (R00230, EC 2.3.1.8). Catalysed by phosphate acetyltransferase: B18_15820.
2) Acetyl phosphate <=> Acetate. ATP + Acetate <=> ADP + Acetyl phosphate (R00315, EC 2.7.2.1). Catalysed by acetate kinase: B18_15825.

C4-dicarboxylic acid cycle, NADP - malic enzyme type (module M00172, partly present):
1) Phosphoenolpyruvate => Oxaloacetate. Orthophosphate + Oxaloacetate <=> H2O + Phosphoenolpyruvate + CO2 (R00345, EC 4.1.1.31). Catalysed by phosphoenolpyruvate carboxylase: B18_01420.
2) Oxaloacetate <=> (S)-Malate. Reaction R00343. No gene is listed for this step.
3) (S)-Malate <=> Pyruvate + CO2. (S)-Malate + NADP+ <=> Pyruvate + CO2 + NADPH + H+ (R00216, EC 1.1.1.40). Catalysed by malate dehydrogenase (oxaloacetate-decarboxylating)(NADP+): B18_10610.
4) Pyruvate <=> Phosphoenolpyruvate. Reaction R00206. No gene is listed for this step.

Further reactions:
Pyruvate <=> Phosphoenolpyruvate. ATP + Pyruvate + H2O <=> AMP + Phosphoenolpyruvate + Orthophosphate (R00199, EC 2.7.9.2). Catalysed by pyruvate, water dikinase: B18_20675.
Phosphoenolpyruvate => Pyruvate. ATP + Pyruvate <=> ADP + Phosphoenolpyruvate (R00200, EC 2.7.1.40). Catalysed by pyruvate kinase: B18_14715, B18_19265.
Acetyl phosphate => Acetate. Acetyl phosphate + H2O <=> Acetate + Orthophosphate (R00317, EC 3.6.1.7). Catalysed by acylphosphatase: B18_16450.
Acetate <=> Acetyl-CoA. ATP + Acetate + CoA <=> ADP + Acetyl-CoA + Orthophosphate (R00229, EC 6.2.1.13). Catalysed by acetate---CoA ligase (ADP-forming): B18_10955, B18_16725.
Acetate <=> Acetyl adenylate. ATP + Acetate <=> Diphosphate + Acetyl adenylate (R00316, EC 6.2.1.1). Catalysed by acetyl-CoA synthetase: B18_12290, B18_16085, B18_24860.
Acetyl adenylate <=> Acetyl-CoA. Acetyl adenylate + CoA <=> AMP + Acetyl-CoA (R00236, EC 6.2.1.1). Catalysed by acetyl-CoA synthetase: B18_12290, B18_16085, B18_24860.
Acetyl-CoA => Acetoacetyl-CoA. 2 Acetyl-CoA <=> CoA + Acetoacetyl-CoA (R00238, EC 2.3.1.9). Catalysed by acetyl-CoA C-acetyltransferase: B18_12020, B18_20505, B18_21905, B18_24850, B18_02665.
Acetyl-CoA => (S)-Malate. (S)-Malate + CoA <=> Acetyl-CoA + H2O + Glyoxylate (R00472, EC 2.3.3.9). Catalysed by malate synthase: B18_05455.
(S)-Malate <=> Pyruvate. (S)-Malate + NAD+ <=> Pyruvate + CO2 + NADH + H+ (R00214, EC 1.1.1.38). Catalysed by malate dehydrogenase (oxaloacetate-decarboxylating): B18_00410.
Pyruvate => Oxaloacetate. ATP + Pyruvate + HCO3- <=> ADP + Orthophosphate + Oxaloacetate (R00344, EC 6.4.1.1). Catalysed by pyruvate carboxylase subunit A: B18_08585; pyruvate carboxylase subunit B: B18_08590.
Oxaloacetate => Pyruvate. Oxaloacetate <=> Pyruvate + CO2 (R00217, EC 4.1.1.112). Catalysed by oxaloacetate decarboxylase: B18_11500.
Pyruvate => Acetate. Pyruvate + Ubiquinone + H2O <=> Acetate + Ubiquinol + CO2 (R03145, EC 1.2.5.1). Catalysed by pyruvate dehydrogenase (quinone): B18_22445, B18_09310.
Acetate <=> Acetyl-CoA. Succinyl-CoA + Acetate <=> Acetyl-CoA + Succinate (R10343, EC 2.8.3.18). Catalysed by succinyl-CoA:acetate CoA-transferase: B18_08530.
Acetyl-CoA => Malonyl-CoA. ATP + Acetyl-CoA + HCO3- <=> ADP + Orthophosphate + Malonyl-CoA (R00742, EC 6.4.1.2). Catalysed by acetyl-CoA carboxylase, biotin carboxylase subunit: B18_11620, B18_05395; acetyl-CoA carboxylase carboxyl transferase subunit alpha: B18_01180; acetyl-CoA carboxylase carboxyl transferase subunit beta: B18_28550; acetyl-CoA carboxylase biotin carboxyl carrier protein: B18_11625, B18_05400.
Acetyl-CoA => alpha-Isopropylmalate. alpha-Isopropylmalate + CoA <=> Acetyl-CoA + 3-Methyl-2-oxobutanoic acid + H2O (R01213, EC 2.3.3.13). Catalysed by 2-isopropylmalate synthase: B18_17765, B18_01975.
(R)-Lactate => Pyruvate. (R)-Lactate + Acceptor <=> Pyruvate + Reduced acceptor (R00297, EC 1.1.99.6). Catalysed by D-lactate dehydrogenase: B18_12090.
(R)-Lactate <=> Pyruvate. (R)-Lactate + NAD+ <=> Pyruvate + NADH + H+ (R00704, EC 1.1.1.28). Catalysed by D-lactate dehydrogenase: B18_16305.
Oxaloacetate <=> Phosphoenolpyruvate. ATP + Oxaloacetate <=> ADP + Phosphoenolpyruvate + CO2 (R00341, EC 4.1.1.49). Catalysed by phosphoenolpyruvate carboxykinase (ATP): B18_09845.
Phosphoenolpyruvate => Pyruvate. Nucleoside triphosphate + Pyruvate <=> NDP + Phosphoenolpyruvate (R02320, EC 2.7.1.40). Catalysed by pyruvate kinase: B18_14715, B18_19265.
(S)-Malate <=> Fumarate. (S)-Malate <=> Fumarate + H2O (R01082, EC 4.2.1.2). Catalysed by fumarate hydratase, class I: B18_14695; fumarate hydratase, class II: B18_13795, B18_15915.
(S)-Malate <=> Oxaloacetate. (S)-Malate + FAD <=> Oxaloacetate + FADH2 (R01257, EC 1.1.5.4). Catalysed by malate dehydrogenase (quinone): B18_12800, B18_00315.
(S)-Lactate => Pyruvate. (S)-Lactate + 2 Ferricytochrome c <=> Pyruvate + 2 Ferrocytochrome c + 2 H+ (R00196, EC 1.1.2.3). Catalysed by L-lactate dehydrogenase (cytochrome): B18_12095, B18_23990.
Ethanol <=> Acetaldehyde. Ethanol + NADP+ <=> Acetaldehyde + NADPH + H+ (R00746, EC 1.1.1.2). Catalysed by alcohol dehydrogenase (NADP+): B18_23450.
Acetaldehyde <=> Acetate. Acetaldehyde + NAD+ + H2O <=> Acetate + NADH + H+ (R00710, EC 1.2.1.3). Catalysed by aldehyde dehydrogenase (NAD+): B18_11365.
Acetaldehyde <=> Acetate. Acetaldehyde + NADP+ + H2O <=> Acetate + NADPH + H+ (R00711, EC 1.2.1.-). Catalysed by aldehyde dehydrogenase: B18_21820, B18_03145.
Ethanol <=> Acetaldehyde. Ethanol + NAD+ <=> Acetaldehyde + NADH + H+ (R00754, EC 1.1.1.1). Catalysed by S-(hydroxymethyl)glutathione dehydrogenase / alcohol dehydrogenase: B18_01130; alcohol dehydrogenase, propanol-preferring: B18_08630.
(R)-S-Lactoylglutathione => (R)-Lactate. (R)-S-Lactoylglutathione + H2O <=> Glutathione + (R)-Lactate (R01736, EC 3.1.2.6). Catalysed by hydroxyacylglutathione hydrolase: B18_15805, B18_20930.
Methylglyoxal => (R)-Lactate. (R)-Lactate <=> Methylglyoxal + H2O (R09796, EC 4.2.1.130). Catalysed by D-lactate dehydratase / protein deglycase: B18_17365.
(R)-S-Lactoylglutathione <=> Methylglyoxal. (R)-S-Lactoylglutathione <=> Glutathione + Methylglyoxal (R02530, EC 4.4.1.5). Catalysed by lactoylglutathione lyase: B18_10290, B18_15205, B18_00585.
Ethanol <=> Acetaldehyde. Ethanol + 2 Ferricytochrome c <=> 2 Ferrocytochrome c + Acetaldehyde + 2 H+ (R05198, EC 1.1.2.8). Catalysed by alcohol dehydrogenase (cytochrome c): B18_21810.
Ethanol => Acetaldehyde. Ethanol + Ubiquinone <=> Acetaldehyde + Ubiquinol (R09479, EC 1.1.5.5). Catalysed by alcohol dehydrogenase (quinone), cytochrome c subunit: B18_23405.

Other genes on the map:
B18_02520: glyoxylate/hydroxypyruvate/2-ketogluconate reductase [K00090; EC 1.1.1.79, 1.1.1.81, 1.1.1.215]

Compounds on the reference map, across all species:
Pyruvate; Acetyl-CoA; Acetate; Oxaloacetate; Succinate; Formate; Thiamin diphosphate; Phosphoenolpyruvate; Malonyl-CoA; Acetaldehyde; Fumarate; (S)-Malate; (S)-Lactate; Acetyl phosphate; (R)-Lactate; Acetoacetyl-CoA; (S)-Lactaldehyde; Ethanol; Methylglyoxal; (R)-Lactaldehyde; (R)-2-Hydroxybutane-1,2,4-tricarboxylate; (R)-2-Ethylmalate; alpha-Isopropylmalate; Acetylenedicarboxylate; (R)-S-Lactoylglutathione; 2-Hydroxyethylenedicarboxylate; 2-(alpha-Hydroxyethyl)thiamine diphosphate; Acetyl adenylate; 2-Propylmalate; Enzyme N6-(lipoyl)lysine; Enzyme N6-(dihydrolipoyl)lysine; [Dihydrolipoyllysine-residue acetyltransferase] S-acetyldihydrolipoyllysine

Modules complete in this genome:
Phosphate acetyltransferase-acetate kinase pathway, acetyl-CoA => acetate (M00579)
Pyruvate oxidation, pyruvate => acetyl-CoA (M00307)

Related pathways:
Glycolysis / Gluconeogenesis; Citrate cycle (TCA cycle); Fatty acid biosynthesis; Alanine, aspartate and glutamate metabolism; Glycine, serine and threonine metabolism; Valine, leucine and isoleucine biosynthesis; Lysine biosynthesis; Glyoxylate and dicarboxylate metabolism; Propanoate metabolism; Butanoate metabolism; Nicotinate and nicotinamide metabolism
